KBase model GCF_000026405.1: Fatty acid elongation
Organism: Leuconostoc citreum KM20
6 reactions and 1 gene.
The model file names no subsystems; reactions are grouped by the subsystem or pathway that their identifiers have in BiGG, VMH, KEGG or MetaCyc, so a group may be only a fragment of its pathway.

- Acetyl-CoA + Hexanoyl-CoA <=> CoA + 3-Oxooctanoyl-CoA in the cytosol. Hexanoyl-CoA:acetyl-CoA C-acyltransferase (EC 2.3.1.16), encoded by LCK_RS08895. KEGG R04747.
- Acetyl-CoA + Octanoyl-CoA <=> CoA + 3-Oxodecanoyl-CoA in the cytosol. Octanoyl-CoA:acetyl-CoA C-acyltransferase (EC 2.3.1.16), encoded by LCK_RS08895. KEGG R03778.
- Acetyl-CoA + Myristoyl-CoA <=> CoA + 3-Oxopalmitoyl-CoA in the cytosol. myristoyl-CoA:acetylCoA C-myristoyltransferase (EC 2.3.1.155, 2.3.1.16), encoded by LCK_RS08895. KEGG R03991.
- Acetyl-CoA + Decanoyl-CoA <=> CoA + 3-Oxododecanoyl-CoA in the cytosol. Decanoyl-CoA:acetyl-CoA C-acyltransferase (EC 2.3.1.16), encoded by LCK_RS08895. KEGG R04742.
- Acetyl-CoA + Butyryl-CoA <=> CoA + 3-Oxohexanoyl-CoA in the cytosol. butanoyl-CoA:acetyl-CoA C-butanoyltransferase (EC 2.3.1.16, 2.3.1.9), encoded by LCK_RS08895 or LCK_RS08895. KEGG R01177.
- Acetyl-CoA + Lauroyl-CoA <=> CoA + 3-Oxotetradecanoyl-CoA in the cytosol. Lauroyl-CoA:acetyl-CoA C-acyltransferase (EC 2.3.1.16), encoded by LCK_RS08895. KEGG R03858.